KBase model GCF_000755145.1: Tryptophan metabolism
Organism: Treponema putidum
4 reactions and 2 genes.
The model file names no subsystems; reactions are grouped by the subsystem or pathway that their identifiers have in BiGG, VMH, KEGG or MetaCyc, so a group may be only a fragment of its pathway.

reaction | equation | compartment | EC | gene rule | PMID
L-Kynurenine hydrolase | L-Alanine + H+ + Anthranilate → H2O + L-Kynurenine | cytosol | 3.7.1.3 | - | -
N-Formyl-L-kynurenine amidohydrolase | Formate + H+ + L-Kynurenine → H2O + N-Formylkynurenine | cytosol | 3.5.1.9 | - | -
L-tryptophan:oxygen 2,3-oxidoreductase (decyclizing) | N-Formylkynurenine → O2 + L-Tryptophan | cytosol | 1.13.11.11, 1.13.11.52 | - | -
L-tryptophan indole-lyase (deaminating; pyruvate-forming) | H2O + L-Tryptophan → NH3 + Pyruvate + indol | cytosol | 4.1.99.1 | JO40_RS08215 and JO40_RS03610 | -